Nucleotide Salvage Pathway in an organism or community that the file does not name
Subsystem of GCF_000349945.1 (allons42/eBiota), a genome-scale metabolic model of an organism or community that the file does not name. It holds 96 reactions and 63 genes.
The model file names no subsystems; reactions are grouped by the subsystem or pathway that their identifiers have in BiGG, VMH, KEGG or MetaCyc, so a group may be only a fragment of its pathway.

reaction | equation | compartment | EC | gene rule | PMID
ADK1: Adenylate kinase | AMP + ATP <-> 2 ADP | cytosol | 2.7.4.3 | WP_015436837.1 | -
ADK3: Adentylate kinase (GTP) | AMP + GTP <-> ADP + GDP | cytosol | 2.7.4.4 | WP_015436837.1 | -
ADNCYC: Adenylate cyclase | ATP -> CAMP + Diphosphate | cytosol | 4.6.1.1 | WP_015435431.1 or WP_015437265.1 | -
PDE1: 3',5'-cyclic-nucleotide phosphodiesterase | CAMP + H2O -> AMP + H+ | cytosol | 3.1.4.53 | WP_015436099.1 or WP_015437446.1 or WP_041657543.1 or WP_156822101.1 | -
ADPRDP: ADPribose diphosphatase | ADPribose + H2O -> AMP + 2 H+ + Alpha-D-Ribose 5-phosphate | cytosol | 3.6.1.13 | WP_015436656.1 or WP_015451797.1 | -
AP4AS: Ap4A synthetase | 2 ATP + H+ -> P1,P4-Bis(5'-adenosyl) tetraphosphate + Diphosphate | cytosol | 2.7.7 | WP_015435819.1 | -
AP4AH: Ap4A hydrolase | P1,P4-Bis(5'-adenosyl) tetraphosphate + H2O -> 2 ADP + 2 H+ | cytosol | 3.6.1.41 | WP_015437341.1 | -
ATPHs: ATP amine hydrolysis (spontaneous) | ATP + H+ + H2O -> ITP + Ammonium | cytosol | 3.5.4.18 | none (spontaneous) | -
ADK4: Adentylate kinase (ITP) | AMP + ITP <-> ADP + IDP | cytosol | - | WP_015436837.1 | -
NTP10: Nucleoside-triphosphatase (ITP) | H2O + ITP -> H+ + IDP + Phosphate | cytosol | 3.6.1.5 | WP_015436587.1 | -
NTPP9: Nucleoside triphosphate pyrophosphorylase (itp) | H2O + ITP -> H+ + IMP + Diphosphate | cytosol | 3.6.1.8 | WP_015438027.1 | -
NTD11: 5'-nucleotidase (IMP) | H2O + IMP -> Inosine + Phosphate | cytosol | 3.1.3.5 | WP_015437118.1 | -
PUNP5: Purine-nucleoside phosphorylase (Inosine) | Inosine + Phosphate <-> Hypoxanthine + Alpha-D-Ribose 1-phosphate | cytosol | 2.4.2.15 | - | -
HXAND: Hypoxanthine dehydrogenase | H2O + Hypoxanthine + Nicotinamide adenine dinucleotide -> H+ + Nicotinamide adenine dinucleotide - reduced + Xanthine | cytosol | 1.17.1.4 | WP_015435101.1 or WP_015435102.1 or WP_015437487.1 or WP_015437489.1 or WP_051071792.1 or (WP_015434143.1 and WP_015435102.1) or (WP_015437488.1 and WP_041655828.1) | -
XAND: Xanthine dehydrogenase | H2O + Nicotinamide adenine dinucleotide + Xanthine -> H+ + Nicotinamide adenine dinucleotide - reduced + Urate | cytosol | 1.17.1.4 | WP_015435101.1 or WP_015435102.1 or WP_015437487.1 or WP_015437489.1 or WP_051071792.1 or (WP_015434143.1 and WP_015435102.1) or (WP_015437488.1 and WP_041655828.1) | -
HXPRT: Hypoxanthine phosphoribosyltransferase (Hypoxanthine) | Hypoxanthine + 5-Phospho-alpha-D-ribose 1-diphosphate -> IMP + Diphosphate | cytosol | 2.4.2.8 | WP_015437933.1 | -
PUNP6: Purine-nucleoside phosphorylase (Deoxyinosine) | Deoxyinosine + Phosphate <-> 2-Deoxy-D-ribose 1-phosphate + Hypoxanthine | cytosol | 2.4.2.4 | - | -
PUNP2: Purine-nucleoside phosphorylase (Deoxyadenosine) | Deoxyadenosine + Phosphate <-> 2-Deoxy-D-ribose 1-phosphate + Adenine | cytosol | 2.4.2.1 | - | -
ADD: Adenine deaminase | Adenine + H+ + H2O -> Hypoxanthine + Ammonium | cytosol | 3.5.4.2 | - | -
PUNP1: Purine-nucleoside phosphorylase (Adenosine) | Adenosine + Phosphate <-> Adenine + Alpha-D-Ribose 1-phosphate | cytosol | 2.4.2.1 | - | -
PUNP3: Purine-nucleoside phosphorylase (Guanosine) | Guanosine + Phosphate <-> Guanine + Alpha-D-Ribose 1-phosphate | cytosol | 2.4.2.15 | - | -
GUAD: Guanine deaminase | Guanine + H+ + H2O -> Ammonium + Xanthine | cytosol | 3.5.4.3 | WP_015436873.1 | -
GUAPRT: Guanine phosphoribosyltransferase | Guanine + 5-Phospho-alpha-D-ribose 1-diphosphate -> GMP + Diphosphate | cytosol | 2.4.2.8 | WP_015437933.1 | -
GK1: Guanylate kinase (GMP:ATP) | ATP + GMP <-> ADP + GDP | cytosol | 2.7.4.8 | WP_015433946.1 | -
NTD9: 5'-nucleotidase (GMP) | GMP + H2O -> Guanosine + Phosphate | cytosol | 3.1.3.5 | WP_015437118.1 | -
PYNP2r: Pyrimidine-nucleoside phosphorylase (uracil) | Phosphate + Uridine <-> Alpha-D-Ribose 1-phosphate + Uracil | cytosol | 2.4.2.3 | - | -
DURADx: Dihydrouracil dehydrogenase (NAD) | 5,6-dihydrouracil + Nicotinamide adenine dinucleotide <-> H+ + Nicotinamide adenine dinucleotide - reduced + Uracil | cytosol | 1.3.1.1 | - | -
UPPRT: Uracil phosphoribosyltransferase | 5-Phospho-alpha-D-ribose 1-diphosphate + Uracil -> Diphosphate + UMP | cytosol | 2.4.2.9 | WP_041657586.1 | -
NTD2: 5'-nucleotidase (UMP) | H2O + UMP -> Phosphate + Uridine | cytosol | 3.1.3.5 | WP_015437118.1 or WP_015451772.1 | -
UMPK: UMP kinase | ATP + UMP <-> ADP + UDP | cytosol | 2.7.4.4 | WP_015435991.1 | -
CSND: Cytosine deaminase | Cytosine + H+ + H2O -> Ammonium + Uracil | cytosol | 3.5.4.1 | WP_015436496.1 | -
DGUNC: Diguanylate cyclase | 2 GTP -> 2 Diphosphate + Cyclic diguanosine monophosphate | cytosol | - | WP_015433671.1 or WP_015433848.1 or WP_015433942.1 or WP_015434446.1 or WP_015434612.1 or WP_015435352.1 or WP_015435809.1 or WP_015436310.1 or WP_015436394.1 or WP_015436529.1 or WP_015436779.1 or WP_015436871.1 or WP_015437309.1 or WP_041657552.1 or WP_156822018.1 | -
GTPHs: GTP amine hydrolysis (spontaneous) | GTP + H+ + H2O -> Ammonium + XTP | cytosol | - | none (spontaneous) | -
NTPP11: Nucleoside triphosphate pyrophosphorylase (xtp) | H2O + XTP -> H+ + Diphosphate + Xanthosine 5'-phosphate | cytosol | 3.6.1.66 | WP_015438027.1 | -
NTD10: 5'-nucleotidase (XMP) | H2O + Xanthosine 5'-phosphate -> Phosphate + Xanthosine | cytosol | 3.1.3.5 | WP_015437118.1 | -
GUACYC: Guanylate cyclase | GTP -> 3',5'-Cyclic GMP + Diphosphate | cytosol | 4.6.1.2 | WP_015437265.1 | -
PDE4: 3',5'-cyclic-nucleotide phosphodiesterase | 3',5'-Cyclic GMP + H2O -> GMP + H+ | cytosol | 3.1.4.35 | WP_015436099.1 or WP_156822101.1 | -
LDGUNPD: Linear diguanylate phosphodiesterase | H2O + 5-Phosphoguanylyl(3->5)guanosine -> 2 GMP + H+ | cytosol | - | - | -
NDPK1: Nucleoside-diphosphate kinase (ATP:GDP) | ATP + GDP <-> ADP + GTP | cytosol | 2.7.4.6 | WP_015434449.1 or WP_015436837.1 | -
NDPK2: Nucleoside-diphosphate kinase (ATP:UDP) | ATP + UDP <-> ADP + UTP | cytosol | 2.7.4.6 | WP_015434449.1 or WP_015436837.1 | -
RNTR4: Ribonucleoside triphosphate reductase  UTP | Reduced thioredoxin + UTP -> DUTP + H2O + Oxidized thioredoxin | cytosol | 1.17.4.2 | WP_015435736.1 | -
DUTPDP: DUTP diphosphatase | DUTP + H2O -> DUMP + H+ + Diphosphate | cytosol | 3.6.1.23 | WP_015434859.1 | -
NTD1: 5'-nucleotidase (dUMP) | DUMP + H2O -> Deoxyuridine + Phosphate | cytosol | 3.1.3.89 | WP_015437118.1 or WP_015451772.1 | -
DURIK1: Deoxyuridine kinase (ATP:Deoxyuridine) | ATP + Deoxyuridine -> ADP + DUMP + H+ | cytosol | 2.7.1.21 | - | -
TMDS: Thymidylate synthase | DUMP + 5,10-Methylenetetrahydrofolate -> 7,8-Dihydrofolate + DTMP | cytosol | 2.1.1.45 | WP_015434930.1 or WP_041657248.1 | -
DTMPK: DTMP kinase | ATP + DTMP <-> ADP + DTDP | cytosol | 2.7.4.9 | WP_015436490.1 | -
NDPK4: Nucleoside-diphosphate kinase (ATP:dTDP) | ATP + DTDP <-> ADP + DTTP | cytosol | 2.7.4.6 | WP_015434449.1 or WP_015436837.1 | -
NTD5: 5'-nucleotidase (dTMP) | DTMP + H2O -> Phosphate + Thymidine | cytosol | 3.1.3.89 | WP_015437118.1 or WP_015451772.1 | -
TMDK1: Thymidine kinase (ATP:thymidine) | ATP + Thymidine -> ADP + DTMP + H+ | cytosol | 2.7.1.21 | - | -
URIDK2r: Uridylate kinase (dUMP) | ATP + DUMP <-> ADP + DUDP | cytosol | 2.7.4.9 | WP_015435991.1 or WP_015436490.1 | -
NDPK6: Nucleoside-diphosphate kinase (ATP:dUDP) | ATP + DUDP <-> ADP + DUTP | cytosol | 2.7.4.6 | WP_015434449.1 or WP_015436837.1 | -
RNTR4c: Ribonucleoside-triphosphate reductase (UTP) (flavodoxin) | UTP + Flavodoxin (reduced) - obsolete -> DUTP + H2O + Flavodoxin (oxidized) - obsolete | cytosol | - | WP_015434118.1 | -
RNTR4c2: Ribonucleoside-triphosphate reductase (UTP) (flavodoxin) | 2 Flavodoxin reduced + 2 H+ + UTP -> DUTP + 2 Flavodoxin semi oxidized + H2O | cytosol | - | WP_015434118.1 | -
NNATr: Nicotinate-nucleotide adenylyltransferase | ATP + H+ + Nicotinate D-ribonucleotide <-> Deamino-NAD+ + Diphosphate | cytosol | 2.7.7.18 | WP_015434238.1 | -
NTD4: 5'-nucleotidase (CMP) | CMP + H2O -> Cytidine + Phosphate | cytosol | 3.1.3.91 | WP_015437118.1 | -
CYTDK1: ATP:cytidine 5'-phosphotransferase | ATP + Cytidine -> ADP + CMP + H+ | cytosol | 2.7.1.48 | - | -
NTD7: 5'-nucleotidase (AMP) | AMP + H2O -> Adenosine + Phosphate | cytosol | 3.1.3.5 | WP_015437118.1 | -
ADNK1: Adenosine kinase | Adenosine + ATP -> ADP + AMP + H+ | cytosol | 2.7.1.74 | WP_015436837.1 or WP_041657556.1 | -
NTP3: Nucleoside-triphosphatase (GTP) | GTP + H2O -> GDP + H+ + Phosphate | cytosol | 3.6.5.6 | WP_015436587.1 | -
NTPP2: Nucleoside triphosphate pyrophosphorylase (gtp) | GTP + H2O -> GMP + H+ + Diphosphate | cytosol | 3.6.1.8 | WP_015434314.1 | -
RNDR1: Ribonucleoside-diphosphate reductase (ADP) | ADP + Reduced thioredoxin -> DADP + H2O + Oxidized thioredoxin | cytosol | 1.17.4.1 | WP_015435736.1 or WP_015436648.1 or WP_015436728.1 or WP_015437330.1 | -
DADK: Deoxyadenylate kinase | ATP + DAMP <-> ADP + DADP | cytosol | 2.7.4.3 | WP_015436837.1 or WP_015437911.1 | -
NDPK8: Nucleoside-diphosphate kinase (ATP:dADP) | ATP + DADP <-> ADP + DATP | cytosol | 2.7.4.6 | WP_015434449.1 or WP_015436837.1 | -
DATPHs: DATP amine hydrolysis (spontaneous) | DATP + H+ + H2O -> DITP + Ammonium | cytosol | - | none (spontaneous) | -
NTPP10: Nucleoside triphosphate pyrophosphorylase (ditp) | DITP + H2O -> DIMP + H+ + Diphosphate | cytosol | 3.6.1.66 | WP_015438027.1 | -
NTD12: 5'-nucleotidase (dIMP) | DIMP + H2O -> Deoxyinosine + Phosphate | cytosol | - | WP_015437118.1 | -
NTPP5: Nucleoside triphosphate pyrophosphorylase (datp) | DATP + H2O -> DAMP + H+ + Diphosphate | cytosol | 3.6.1.19 | WP_015437168.1 | -
NTD6: 5'-nucleotidase (dAMP) | DAMP + H2O -> Deoxyadenosine + Phosphate | cytosol | 3.1.3.89 | WP_015437118.1 | -
RNDR1b: Ribonucleoside-diphosphate reductase (ADP) (glutaredoxin) | ADP + Glutaredoxin (reduced) -> DADP + Glutaredoxin (oxidized) + H2O | cytosol | - | WP_015434527.1 or WP_041656899.1 | -
RNDR2: Ribonucleoside-diphosphate reductase (GDP) | GDP + Reduced thioredoxin -> DGDP + H2O + Oxidized thioredoxin | cytosol | 1.17.4.1 | WP_015435736.1 or WP_015436648.1 or WP_015436728.1 or WP_015437330.1 | -
DGK1: Deoxyguanylate kinase (dGMP:ATP) | ATP + DGMP <-> ADP + DGDP | cytosol | 2.7.4.8 | WP_015433946.1 | -
NDPK5: Nucleoside-diphosphate kinase (ATP:dGDP) | ATP + DGDP <-> ADP + DGTP | cytosol | 2.7.4.6 | WP_015434449.1 or WP_015436837.1 | -
NTPP1: Nucleoside triphosphate pyrophosphorylase (dgtp) | DGTP + H2O -> DGMP + H+ + Diphosphate | cytosol | 3.6.1.19 | WP_015434314.1 | -
NTD8: 5'-nucleotidase (dGMP) | DGMP + H2O -> Deoxyguanosine + Phosphate | cytosol | 3.1.3.89 | WP_015437118.1 | -
NTPTP1: Nucleoside triphosphate tripolyhydrolase | DGTP + H2O -> Deoxyguanosine + Inorganic triphosphate | cytosol | 3.1.5.1 | WP_041656460.1 | -
RNDR2b: Ribonucleoside-diphosphate reductase (GDP) (glutaredoxin) | GDP + Glutaredoxin (reduced) -> DGDP + Glutaredoxin (oxidized) + H2O | cytosol | - | WP_015434527.1 or WP_041656899.1 | -
RNDR4: Ribonucleoside-diphosphate reductase (UDP) | Reduced thioredoxin + UDP -> DUDP + H2O + Oxidized thioredoxin | cytosol | 1.17.4.1 | WP_015435736.1 or WP_015436648.1 or WP_015436728.1 or WP_015437330.1 | -
RNDR4b: Ribonucleoside-diphosphate reductase (UDP) (glutaredoxin) | Glutaredoxin (reduced) + UDP -> DUDP + Glutaredoxin (oxidized) + H2O | cytosol | - | WP_015434527.1 or WP_041656899.1 | -
RNTR1: Ribonucleoside triphosphate reductase  ATP | ATP + Reduced thioredoxin -> DATP + H2O + Oxidized thioredoxin | cytosol | 1.17.4.2 | WP_015435736.1 | -
RNTR1c: Ribonucleoside-triphosphate reductase (ATP) (flavodoxin) | ATP + Flavodoxin (reduced) - obsolete -> DATP + H2O + Flavodoxin (oxidized) - obsolete | cytosol | - | WP_015434118.1 | -
RNTR1c2: Ribonucleoside-triphosphate reductase (ATP) (flavodoxin) | ATP + 2 Flavodoxin reduced + 2 H+ -> DATP + 2 Flavodoxin semi oxidized + H2O | cytosol | - | WP_015434118.1 | -
RNTR2: Ribonucleoside triphosphate reductase  GTP | GTP + Reduced thioredoxin -> DGTP + H2O + Oxidized thioredoxin | cytosol | 1.17.4.2 | WP_015435736.1 | -
RNTR2c: Ribonucleoside-triphosphate reductase (GTP) (flavodoxin) | GTP + Flavodoxin (reduced) - obsolete -> DGTP + H2O + Flavodoxin (oxidized) - obsolete | cytosol | - | WP_015434118.1 | -
RNTR2c2: Ribonucleoside-triphosphate reductase (GTP) (flavodoxin) | 2 Flavodoxin reduced + GTP + 2 H+ -> DGTP + 2 Flavodoxin semi oxidized + H2O | cytosol | - | WP_015434118.1 | -
DCTPD: DCTP deaminase | DCTP + H+ + H2O -> DUTP + Ammonium | cytosol | 3.5.4.13 | WP_015434927.1 | -
NDPK3: Nucleoside-diphosphate kinase (ATP:CDP) | ATP + CDP <-> ADP + CTP | cytosol | 2.7.4.6 | WP_015434449.1 or WP_015436837.1 | -
NTP5: Nucleoside-triphosphatase (CTP) | CTP + H2O -> CDP + H+ + Phosphate | cytosol | 3.6.1.5 | WP_015436587.1 | -
RNDR3: Ribonucleoside-diphosphate reductase (CDP) | CDP + Reduced thioredoxin -> DCDP + H2O + Oxidized thioredoxin | cytosol | 1.17.4.1 | WP_015435736.1 or WP_015436648.1 or WP_015436728.1 or WP_015437330.1 | -
NDPK7: Nucleoside-diphosphate kinase (ATP:dCDP) | ATP + DCDP <-> ADP + DCTP | cytosol | 2.7.4.6 | WP_015434449.1 or WP_015436837.1 | -
NTPP3: Nucleoside triphosphate pyrophosphorylase (dctp) | DCTP + H2O -> DCMP + H+ + Diphosphate | cytosol | 3.6.1.65 | WP_015434314.1 | -
NTD3: 5'-nucleotidase (dCMP) | DCMP + H2O -> Deoxycytidine + Phosphate | cytosol | 3.1.3.89 | WP_015437118.1 | -
RNDR3b: Ribonucleoside-diphosphate reductase (CDP) (glutaredoxin) | CDP + Glutaredoxin (reduced) -> DCDP + Glutaredoxin (oxidized) + H2O | cytosol | - | WP_015434527.1 or WP_041656899.1 | -
NTPP4: Nucleoside triphosphate pyrophosphorylase (ctp) | CTP + H2O -> CMP + H+ + Diphosphate | cytosol | 3.6.1.8 | WP_015434314.1 | -
RNTR3: Ribonucleoside triphosphate reductase  CTP | CTP + Reduced thioredoxin -> DCTP + H2O + Oxidized thioredoxin | cytosol | 1.17.4.2 | WP_015435736.1 | -
RNTR3c: Ribonucleoside-triphosphate reductase (CTP) (flavodoxin) | CTP + Flavodoxin (reduced) - obsolete -> DCTP + H2O + Flavodoxin (oxidized) - obsolete | cytosol | - | WP_015434118.1 | -
RNTR3c2: Ribonucleoside-triphosphate reductase (CTP) (flavodoxin) | CTP + 2 Flavodoxin reduced + 2 H+ -> DCTP + 2 Flavodoxin semi oxidized + H2O | cytosol | - | WP_015434118.1 | -

Genes: WP_015436837.1, WP_015435431.1, WP_015437265.1, WP_041657556.1, WP_015436656.1, WP_015451797.1, WP_015437341.1, WP_015435819.1, WP_015436496.1, WP_015437911.1, WP_015434927.1, WP_015433946.1, WP_015433671.1, WP_015433848.1, WP_015433942.1, WP_015434446.1, WP_015434612.1, WP_015435352.1, WP_015435809.1, WP_015436310.1, WP_015436394.1, WP_015436529.1, WP_015436779.1, WP_015436871.1, WP_015437309.1, WP_041657552.1, WP_156822018.1, WP_015436490.1, WP_015434859.1, WP_015436873.1, WP_015437933.1, WP_015435101.1, WP_015435102.1, WP_015437487.1, WP_015437489.1, WP_051071792.1, WP_015434143.1, WP_015437488.1, WP_041655828.1, WP_015434449.1, WP_015434238.1, WP_015437118.1, WP_015451772.1, WP_015436587.1, WP_015434314.1, WP_015438027.1, WP_015437168.1, WP_041656460.1, WP_015436099.1, WP_015437446.1, WP_041657543.1, WP_156822101.1, WP_015435736.1, WP_015436648.1, WP_015436728.1, WP_015437330.1, WP_015434527.1, WP_041656899.1, WP_015434118.1, WP_015434930.1, WP_041657248.1, WP_015435991.1, WP_041657586.1